starch degradation III in Flavonifractor plautii
Subsystem of YL31 (AGStecher/OMM12-Resource), a genome-scale metabolic model of Flavonifractor plautii. It holds 9 reactions and 3 genes.

1. D-Ribose 1,5-phosphomutase, EC 5.4.2.2, 2.7.5.1
   Ribose 1-phosphate ⇌ ribose-5-phosphate  (cytosol)
   Genes: QQR05129_1

2. alpha-D-Hexose 1-phosphate 1,6-phosphomutase, EC 5.4.2.2, 2.7.5.1
   alpha-D-Hexose 1-phosphate ⇌ alpha-D-Hexose 6-phosphate  (cytosol)
   Genes: QQR05129_1

3. 1,4-alpha-D-Glucan:orthophosphate alpha-D-glucosyltransferase, EC 2.4.1.1
   Phosphate + Starch → Glucose-1-phosphate + Amylose  (cytosol)
   Genes: QQR06906_1

4. alpha-D-Glucose 1-phosphate 1,6-phosphomutase, EC 5.4.2.2, 2.7.5.1
   Glucose-1-phosphate ⇌ D-glucose-6-phosphate  (cytosol)
   Genes: QQR05129_1

5. glycogen phosphorylase, EC 2.4.1.1
   Phosphate + branching glycogen ⇌ Glucose-1-phosphate + glycogen(n-1)branch  (cytosol)
   Genes: QQR06906_1

6. alpha-D-glucose 1,6-phosphomutase, EC 5.4.2.2, 2.7.5.1
   Glucose-1-phosphate ⇌ beta-D-Glucose 6-phosphate  (cytosol)
   Genes: QQR05129_1

7. Cyclomaltodextrin dextrin-hydrolase (decyclizing), EC 3.2.1.54, 3.2.1.12, 3.2.1.13
   H2O + Cyclomaltodextrin ⇌ Maltodextrin  (cytosol)
   Genes: QQR04449_1

8. D-Ribose 1,5-phosphomutase, EC 5.4.2.2, 2.7.5.1
   Ribose 1-phosphate ⇌ alpha-D-Ribose 5-phosphate  (cytosol)
   Genes: QQR05129_1

9. R06185, EC 2.4.1.1
   Phosphate + Dextrin → Glucose-1-phosphate + Amylose  (cytosol)
   Genes: QQR06906_1

Genes: QQR05129_1, QQR06906_1, QQR04449_1